One subsystem of Alcanivorax-pacificus (paromita98/RECONSTRUCTION-OF-GENOME-SCALE-METABOLIC-MODEL), a genome-scale metabolic model of Isoalcanivorax pacificus: 26 reactions and 3 genes.

- H2O + NAD => 2 H+ + AMP + Nicotinamide ribonucleotide in the cytosol. NAD+ phosphohydrolase (EC 3.6.1.23, 3.6.1.9, 3.6.1.19), encoded by NZ_CP004387_1_87064_86627.
- ATP + Nicotinamide ribonucleotide <=> PPi + NAD in the cytosol. ATP:nicotinamide-nucleotide adenylyltransferase (EC 2.7.7.18), no gene assigned.
- H2O + Nicotinamide ribonucleotide => Phosphate + N-Ribosylnicotinamide in the cytosol. Nicotinamide ribonucleotide phosphohydrolase (EC 3.1.3.5), no gene assigned.
- H2O + AMP => Phosphate + Adenosine in the cytosol. Adenosine 5'-monophosphate phosphohydrolase (EC 3.1.3.5), no gene assigned.
- H2O + CMP => Phosphate + Cytidine in the cytosol. Cytidine-5'-monophosphate phosphohydrolase (EC 3.1.3.5), no gene assigned.
- H2O + UMP => Phosphate + Uridine in the cytosol. Uridine 5'-monophosphate phosphohydrolase (EC 3.1.3.5), no gene assigned.
- H2O + Uridine <=> Uracil + D-Ribose in the cytosol. Uridine ribohydrolase (EC 3.2.2.3), encoded by NZ_CP004387_1_3725672_3723903.
- H2O + Uridine <=> Uracil + beta-D-Ribofuranose in the cytosol. Uridine ribohydrolase (EC 3.2.2.3), encoded by NZ_CP004387_1_3725672_3723903.
- H2O + IMP => Phosphate + Inosine in the cytosol. Inosine 5'-monophosphate phosphohydrolase (EC 3.1.3.5), no gene assigned.
- H2O + GMP => Phosphate + Guanosine in the cytosol. Guanosine 5'-monophosphate phosphohydrolase (EC 3.1.3.5), no gene assigned.
- H2O + Nicotinamide => NH3 + Niacin in the cytosol. Nicotinamide amidohydrolase (EC 3.5.1.19), no gene assigned.
- PRPP + Niacin => PPi + Nicotinate ribonucleotide in the cytosol. Nicotinate D-ribonucleotide:diphosphate phosphoribosyltransferase (EC 6.3.4.21, 2.4.2.11), no gene assigned.
- ATP + Nicotinate ribonucleotide <=> PPi + Deamido-NAD in the cytosol. ATP:nicotinamide-nucleotide adenylyltransferase (EC 2.7.7.18), no gene assigned.
- NH3 + ATP + Deamido-NAD => PPi + 2 H+ + NAD + AMP in the cytosol. deamido-NAD+:ammonia ligase (AMP-forming) (EC 6.3.5.1), encoded by NZ_CP004387_1_697360_698970.
- H2O + ATP + L-Glutamine + Deamido-NAD => PPi + 2 H+ + NAD + L-Glutamate + AMP in the cytosol. Deamido-NAD+:L-glutamine amido-ligase (AMP-forming) (EC 6.3.5.1), encoded by NZ_CP004387_1_697360_698970.
- H2O + Deamido-NAD => 2 H+ + AMP + Nicotinate ribonucleotide in the cytosol. Deamino-NAD+ nucleotidohydrolase (EC 3.6.1.23, 3.6.1.9, 3.6.1.19), encoded by NZ_CP004387_1_87064_86627.
- H2O + Nicotinate ribonucleotide => Phosphate + Nicotinate D-ribonucleoside in the cytosol. Nicotinate D-ribonucleotide phosphohydrolase (EC 3.1.3.5), no gene assigned.
- H2O + ATP + PRPP + Niacin => PPi + Phosphate + H+ + ADP + Nicotinate ribonucleotide in the cytosol. nicotinic acid mononucleotide pyrophosphorylase (EC 6.3.4.21, 2.4.2.11), no gene assigned.
- H2O + dTMP => Phosphate + Thymidine in the cytosol. Thymidylate 5'-phosphohydrolase (EC 3.1.3.5), no gene assigned.
- H2O + dCMP => Phosphate + Deoxycytidine in the cytosol. 2'-Deoxycytidine 5'-monophosphate phosphohydrolase (EC 3.1.3.5), no gene assigned.
- H2O + dGMP => Phosphate + Deoxyguanosine in the cytosol. 2'-Deoxyguanosine 5'-monophosphate phosphohydrolase (EC 3.1.3.5), no gene assigned.
- H2O + dAMP => Phosphate + Deoxyadenosine in the cytosol. 2'-Deoxyadenosine 5'-monophosphate phosphohydrolase (EC 3.1.3.5), no gene assigned.
- H2O + dUMP => Phosphate + Deoxyuridine in the cytosol. 2'-Deoxyuridine 5'-monophosphate phosphohydrolase (EC 3.1.3.5), no gene assigned.
- H2O + XMP => Phosphate + Xanthosine in the cytosol. Xanthosine 5'-phosphate phosphohydrolase (EC 3.1.3.5), no gene assigned.
- H2O + 5'-Ribonucleotide => Phosphate + H+ + Ribonucleoside in the cytosol. 5'-ribonucleotide phosphohydrolase (EC 3.1.3.5), no gene assigned.
- H2O + dIMP => Phosphate + Deoxyinosine in the cytosol. 5'-nucleotidase (dIMP) (EC 3.1.3.5), no gene assigned.

Subsystem: pyridine nucleotide cycling (plants)